One subsystem of AGORA2 Escherichia coli EC1738, a genome-scale metabolic model of Escherichia coli EC1738, version 2.01: 15 reactions and 22 genes.

reaction | equation | compartment | EC | gene rule | PMID
Erythrose 4-phosphate dehydrogenase | D-Erythrose 4-phosphate + H2O + NAD+ <-> 4-Phospho-D-erythronate + 2 H+ + NADH | cytosol | 1.2.1.72 | (ECEC1738_RS13545 or ECEC1738_RS15500) or (ECEC1738_RS07400 or WP_000218480.1) | -
Erythronate 4-phosphate (4per) dehydrogenase | 4-Phospho-D-erythronate + NAD+ <-> H+ + NADH + 2-Oxo-3-hydroxy-4-phosphobutanoate | cytosol | 1.1.1.290 | 1005535.3.3340_3.peg | -
O-Phospho-4-hydroxy-L-threonine:2-oxoglutarate aminotransferase | L-glutamate + 2-Oxo-3-hydroxy-4-phosphobutanoate <-> 2-Oxoglutarate + O-Phospho-4-hydroxy-L-threonine | cytosol | 2.6.1.52 | 1005535.3.1170.peg | -
4-Hydroxy-L-threonine synthase | H2O + O-Phospho-4-hydroxy-L-threonine -> 4-Hydroxy-L-threonine + phosphate | cytosol | 4.2.3.1 | ECEC1738_RS24020 or WP_000781063.1 | -
NAD-dependent threonine 4-phosphate dehydrogenase | NAD+ + O-Phospho-4-hydroxy-L-threonine <-> 2-Amino-3-oxo-4-phosphonooxybutyrate + H+ + NADH | cytosol | 1.1.1.262 | 1005535.3.286_6.peg | -
4-hydroxythreonine-4-phosphate dehydrogenase | 2-Amino-3-oxo-4-phosphonooxybutyrate + H+ -> 3-Amino-2-oxopropyl phosphate + CO2 | cytosol | 1.1.1.262 | WP_000241259.1 or ECEC1738_RS23775 | -
pyridoxine 5-phosphate synthase | 3-Amino-2-oxopropyl phosphate + 1-deoxy-D-xylulose 5-phosphate -> 2 H2O + H+ + Pyridoxine 5-phosphate + phosphate | cytosol | 2.6.99.2 | 1005535.3.3579.peg | -
Pyridoxine 5-Phosphate Oxidase | O2 + Pyridoxine 5-phosphate -> Hydrogen peroxide + Pyridoxal 5-phosphate | cytosol | 1.4.3.5 | 1005535.3.2423.peg | -
Pyridoxal 5-Phosphate Phosphatase | H2O + Pyridoxal 5-phosphate -> phosphate + Pyridoxal | cytosol | 3.1.3.74 | 1005535.3.959_16.peg | -
Pyridoxal Kinase | ATP + Pyridoxal -> ADP + H+ + Pyridoxal 5-phosphate | cytosol | 2.7.1.35 | 1005535.3.2421_11.peg or 1005535.3.3432_11.peg | -
pyridoxine 5-phosphate oxidase (anaerboic | NAD+ + Pyridoxine 5-phosphate -> H+ + NADH + Pyridoxal 5-phosphate | cytosol | 1.4.3.5 | - | -
4-(phosphonooxy)threonine:NAD oxidoreductase | NAD+ + O-Phospho-4-hydroxy-L-threonine <-> 3-Amino-2-oxopropyl phosphate + CO2 + NADH | cytosol | - | ECEC1738_RS23775 or WP_000241259.1 | -
Pyridoxamine Kinase | ATP + Pyridoxamine -> ADP + H+ + Pyridoxamine 5-phosphate | cytosol | 2.7.1.35 | (ECEC1738_RS09685 or WP_001302086.1 or ECEC1738_RS14270) or (ECEC1738_RS24025 or WP_000241671.1) | -
Pyridoxamine 5-Phosphate Oxidase | H2O + O2 + Pyridoxamine 5-phosphate -> Hydrogen peroxide + Ammonium + Pyridoxal 5-phosphate | cytosol | 1.4.3.5 | ECEC1738_RS14260 | -
Pyridoxine Kinase | ATP + Pyridoxine -> ADP + H+ + Pyridoxine 5-phosphate | cytosol | 2.7.1.35 | (ECEC1738_RS14270 or WP_001302086.1 or ECEC1738_RS09685) or (ECEC1738_RS24025 or WP_000241671.1) | -

Genes: ECEC1738_RS24020, WP_000781063.1, WP_000241259.1, ECEC1738_RS23775, ECEC1738_RS13545, ECEC1738_RS15500, ECEC1738_RS07400, WP_000218480.1, 1005535.3.1170.peg, 1005535.3.2423.peg, 1005535.3.3579.peg, 1005535.3.3340_3.peg, 1005535.3.286_6.peg, ECEC1738_RS14260, ECEC1738_RS09685, WP_001302086.1, ECEC1738_RS14270, ECEC1738_RS24025, WP_000241671.1, 1005535.3.2421_11.peg, 1005535.3.3432_11.peg, 1005535.3.959_16.peg

Subsystem: Vitamin B6 metabolism